Histidine metabolism in an organism or community that the file does not name
Subsystem of Swainston2016 - Reconstruction of human metabolic network (Recon 2.2) (WalhoutLab/eFPA), a genome-scale metabolic model of an organism or community that the file does not name. It holds 16 reactions and 23 genes.

reaction | equation | compartment | EC | gene rule | PMID
histidase | L-histidine -> ammonium + trans-urocanate | cytoplasm | 4.3.1.3 | HGNC:4806 | -
Urocanase | H2O + trans-urocanate -> 5-(2-carboxylatoethyl)-4-oxo-4,5-dihydro-1H-imidazol-5-ide | cytoplasm | 4.2.1.49 | HGNC:26444 | -
Imidazolonepropionase | 5-(2-carboxylatoethyl)-4-oxo-4,5-dihydro-1H-imidazol-5-ide + H2O -> N-formimidoyl-L-glutamate(2-) + H+ | cytoplasm | 3.5.2, 3.5.2.7 | HGNC:28577 | -
Glutamate formimidoyltransferase | N-formimidoyl-L-glutamate(2-) + H+ + (6S)-5,6,7,8-tetrahydrofolate(2-) -> 5-formimidoyltetrahydrofolate(2-) + L-glutamate(1-) | cytoplasm | 2.1.2.5 | HGNC:3974 | -
RE3631 | glutathionate(1-) + trans-urocanate <-> S-[2-carboxy-1-(1H-imidazol-4-yl)ethyl]glutathione | cytoplasm | - | - | -
histidine decarboxylase | H+ + L-histidine -> CO2 + histaminium | cytoplasm | 4.1.1.28 | HGNC:2719 or HGNC:4855 | -
Histaminase | H2O + histaminium + dioxygen -> hydrogen peroxide + imidazole-4-acetaldehyde + ammonium | cytoplasm | 1.4.3.6 | HGNC:549 or HGNC:80 | -
Imidazole acetaldeyde dehydrogenase | H2O + imidazole-4-acetaldehyde + NAD(1-) -> 2 H+ + imidazol-4-ylacetate + NADH(2-) | cytoplasm | 1.2.1.3 | HGNC:15472 or HGNC:402 or HGNC:403 or HGNC:412 or HGNC:877 | -
S-Adenosyl-L-methionine:histamine N-tele-methyltransferase | S-adenosyl-L-methionine + histaminium -> S-adenosyl-L-homocysteine + H+ + N(tele)-methylhistaminium | cytoplasm | 2.1.1.8 | HGNC:5028 | -
N-Methylhistamine:oxygen oxidoreductase (deaminating) | H2O + N(tele)-methylhistaminium + dioxygen -> 1-methylimidazole-4-acetaldehyde + hydrogen peroxide + ammonium | cytoplasm | 1.4.3.4 | HGNC:549 or HGNC:550 or HGNC:80 | -
3-Methylimidazole acetaldehyde:NAD+ oxidoreductase | 1-methylimidazole-4-acetaldehyde + H2O + NAD(1-) -> 1-methyl-4-imidazoleacetic acid + 2 H+ + NADH(2-) | cytoplasm | 1.2.1.5 | HGNC:405 or HGNC:409 or HGNC:410 or HGNC:411 or HGNC:6834 | -
Imidazole acetaldeyde dehydrogenase (mito) | H2O + imidazole-4-acetaldehyde + NAD(1-) -> 2 H+ + imidazol-4-ylacetate + NADH(2-) | mitochondrion | 1.5.1.12 | HGNC:404 or HGNC:406 or HGNC:407 | -
RE2081 | acetyl-CoA(4-) + carnosine <-> acetylcarnosine + coenzyme A(4-) + H+ | cytoplasm | 2.3.1.88 | - | -
RE3629 | S-[2-carboxy-1-(1 H-imidazol-4-yl)ethyl]-L-cysteine + acetyl-CoA(4-) -> N-acetyl-S-[2-carboxy-1-(1 H-imidazol-4-yl)ethyl]-L-cysteine + coenzyme A(4-) + H+ | cytoplasm | - | - | -
RE3630 | N-acetyl-S-[2-carboxy-1-(1 H-imidazol-4-yl)ethyl]-L-cysteine + H2O <-> S-[2-carboxy-1-(1 H-imidazol-4-yl)ethyl]-L-cysteine + acetate | cytoplasm | - | - | -
RE3633 | S-[2-carboxy-1-(1 H-imidazol-4-yl)ethyl]-L-cysteine + H2O <-> S-[2-carboxy-1-(1H-imidazol-4-yl)ethyl]-3-thiolactate + ammonium | cytoplasm | - | - | -